AGORA2 Sarcina nov ERR1022468: Urea cycle
Organism: Sarcina nov ERR1022468
7 reactions and 7 genes.

reaction | equation | compartment | EC | gene rule | PMID
N-acetylglutamate synthase | Acetyl-CoA + L-glutamate -> N-acetyl-L-glutamate(2-) + CoA + H+ | cytosol | 2.3.1.1 | ERR1022468.contigs.RAST.CDS.1037 | -
Acetylornithine deacetylase, reversible | N(2)-acetyl-L-ornithine + H2O <-> Acetate + Ornithine | cytosol | 3.5.1.14, 3.5.1.16 | ERR1022468.contigs.RAST.CDS.3279 | -
ornithine carbamoyltransferase | Carbamoyl phosphate + Ornithine <-> L-citrulline + H+ + phosphate | cytosol | 2.1.3.3 | ERR1022468.contigs.RAST.CDS.1040 or ERR1022468.contigs.RAST.CDS.3278 | -
Ornithine Decarboxylase | H+ + Ornithine -> CO2 + Putrescine | cytosol | 4.1.1.17 | ERR1022468.contigs.RAST.CDS.3514 | -
N-acetyl-g-glutamyl-phosphate reductase | 2-acetamido-5-oxopentanoate + NADP+ + phosphate <-> N-acetyl-L-gamma-glutamyl phosphate(3-) + H+ + NADPH | cytosol | 1.2.1.38 | ERR1022468.contigs.RAST.CDS.1036 | -
Arginase | L-arginine + H2O -> Ornithine + Urea | cytosol | 3.5.3.1 | ERR1022468.contigs.RAST.CDS.2579 | -
L-Glutamate 5-Semialdehyde Dehydratase (Spontaneous) | L-Glutamate 5-semialdehyde -> 1-Pyrroline-5-carboxylate + H2O + H+ | cytosol | - | - | -

Genes: ERR1022468.contigs.RAST.CDS.1037, ERR1022468.contigs.RAST.CDS.3279, ERR1022468.contigs.RAST.CDS.1036, ERR1022468.contigs.RAST.CDS.2579, ERR1022468.contigs.RAST.CDS.1040, ERR1022468.contigs.RAST.CDS.3278, ERR1022468.contigs.RAST.CDS.3514